One subsystem of AGORA2 Streptococcus agalactiae STIR CD 26, a genome-scale metabolic model of Streptococcus agalactiae STIR CD 26, version 2.01: 133 reactions and 42 genes.

- 14-methyl-hexa-decanoyl-ACP + CoA <-> acyl carrier protein + fa12coa,Anteiso-C17:0 CoA Anteisoheptadecanoyl-CoA in the cytosol. 14-methyl-hexa-decanoyl-ACP[acyl-carrier-protein] transferase (EC 2.3.1.180), encoded by SAG0130_RS116675 or fabD. MetaNetX MNXR53361.
- 2-methylbutanoyl-CoA(4-) + acyl carrier protein <-> 2-methylbutanoyl-ACP,2-methylbutyryl-ACP + CoA in the cytosol. 2-methylbutanoyl-CoA[acyl-carrier-protein] transferase (EC 2.3.1.180), encoded by fabD or SAG0130_RS116675. MetaNetX MNXR53357.
- 12-methyl-tetra-decanoyl-ACP + CoA <-> acyl carrier protein + fa4coa,Anteiso-C15:0 CoA Anteisopentadecanoyl-CoA in the cytosol. 12-methyl-tetra-decanoyl-ACP[acyl-carrier-protein] transferase (EC 2.3.1.180), encoded by SAG0130_RS116675 or fabD. MetaNetX MNXR53360.
- acyl carrier protein + isobutyryl-CoA(4-) <-> 2-methylpropionyl-ACP,isobutyryl-ACP + CoA in the cytosol. 2-methylpropionyl-CoA[acyl-carrier-protein] transferase (EC 2.3.1.180), encoded by SAG0130_RS116675 or fabD. MetaNetX MNXR53359.
- 14-methyl-pentadecanoyl-ACP + CoA <-> acyl carrier protein + fa6coa,Iso-C16:0 CoA Isohexadecanoyl-CoA in the cytosol. 14-methyl-pentadecanoyl-ACP[acyl-carrier-protein] transferase (EC 2.3.1.180), encoded by SAG0130_RS116675 or fabD. MetaNetX MNXR53365.
- 15-methyl-hexa-decanoyl-ACP + CoA <-> acyl carrier protein + fa11coa, Iso-C17:0 CoA Isoheptadecanoyl-CoA in the cytosol. 15-methyl-hexa-decanoyl-ACP[acyl-carrier-protein] transferase (EC 2.3.1.180), encoded by SAG0130_RS116675 or fabD. MetaNetX MNXR53363.
- 13-methyl-tetra-decanoyl-ACP + CoA <-> acyl carrier protein + fa3coa,Iso-C15:0 CoA Isopentadecanoyl-CoA in the cytosol. 13-methyl-tetra-decanoyl-ACP[acyl-carrier-protein] transferase (EC 2.3.1.180), encoded by fabD or SAG0130_RS116675. MetaNetX MNXR53362.
- 12-methyl-tridecanoyl-ACP + CoA <-> acyl carrier protein + fa1coa,Iso-C14:0 CoA Isotetradecanoyl-CoA in the cytosol. 12-methyl-tridecanoyl-ACP[acyl-carrier-protein] transferase (EC 2.3.1.180), encoded by SAG0130_RS116675 or fabD. MetaNetX MNXR53364.
- acyl carrier protein + Isovaleryl-CoA <-> 3-methylbutanoyl-ACP,isovaleryl-ACP + CoA in the cytosol. 3-methylbutanoyl-CoA[acyl-carrier-protein] transferase (EC 2.3.1.180), encoded by SAG0130_RS116675 or fabD. MetaNetX MNXR53358.
- CoA + Palmitoyl-ACP (n-C16:0ACP) <-> acyl carrier protein + Palmitoyl-CoA (n-C16:0CoA) in the cytosol. hexadecanoyl-ACP[acyl-carrier-protein] transferase (EC 2.3.1.180), encoded by fabD or SAG0130_RS116675. MetaNetX MNXR78083.
- CoA + Octadecanoyl-ACP (n-C18:0ACP) <-> acyl carrier protein + Stearoyl-CoA (n-C18:0CoA) in the cytosol. stearyl-ACP[acyl-carrier-protein] transferase (EC 2.3.1.180), encoded by fabD or SAG0130_RS116675. MetaNetX MNXR53368.
- CoA + Myristoyl-ACP (n-C14:0ACP) <-> acyl carrier protein + Tetradecanoyl-CoA (n-C14:0CoA) in the cytosol. tetradecanoyl-ACP[acyl-carrier-protein] transferase (EC 2.3.1.180), encoded by fabD or SAG0130_RS116675. MetaNetX MNXR53366.
- 1-tetradecanoyl-sn-glycerol 3-phosphate + Tetradecanoyl-CoA (n-C14:0CoA) -> CoA + 1,2-ditetradecanoyl-sn-glycerol 3-phosphate in the cytosol. myristoyl-1-acylglycerol-3-phosphate O-acyltransferase (EC 2.3.1.51), encoded by SAG0130_RS112950. MetaNetX MNXR94333.
- CTP + H+ + 1,2-ditetradecanoyl-sn-glycerol 3-phosphate -> CDP-1,2-ditetradecanoylglycerol + Diphosphate in the cytosol. CDP-diacylglycerol synthetase (n-C14:0) (EC 2.7.7.41), encoded by SAG0130_RS114105 or WP_000664683.1. MetaNetX MNXR82152.
- CDP-1,2-ditetradecanoylglycerol + Glycerol 3-phosphate -> CMP + H+ + Phosphatidylglycerophosphate (ditetradecanoyl, n-C14:0) in the cytosol. Phosphatidylglycerol synthase (n-C14:0) (EC 2.7.8.5), encoded by WP_000239224.1 or SAG0130_RS117620. MetaNetX MNXR69693.
- H2O + Phosphatidylglycerophosphate (ditetradecanoyl, n-C14:0) -> Phosphatidylglycerol (ditetradecanoyl, n-C14:0) + phosphate in the cytosol. phosphatidylglycerol phosphate phosphatase (n-C14:0) (EC 3.1.3.27), encoded by SAG0130_RS114345. MetaNetX MNXR94243.
- 2 Phosphatidylglycerol (ditetradecanoyl, n-C14:0) <-> cardiolipin (tetratetradecanoyl, n-C14:0) + Glycerol in the cytosol. myristoyl-cardiolipin synthase (EC 2.7.8.-), encoded by SAG0130_RS112085. MetaNetX MNXR94338.
- 2 Phosphatidylglycerol (dihexadecanoyl, n-C16:0) <-> cardiolipin (tetrahexadecanoyl, n-C16:0) + Glycerol in the cytosol. palmitoyl-cardiolipin synthase (EC 2.7.8.-), encoded by SAG0130_RS112085. MetaNetX MNXR80553.
- 2 Phosphatidylglycerol (dioctadecanoyl, n-C18:0) <-> cardiolipin (tetraoctadecanoyl, n-C18:0) + Glycerol in the cytosol. stearoyl-cardiolipin synthase (EC 2.7.8.-), encoded by SAG0130_RS112085. MetaNetX MNXR80555.
- 2 Phosphatidylglycerol (12-methyl-tetradecanoyl, anteiso-C15) <-> cardiolipin (12-methyl-tetradecanoyl, anteiso-C15) + Glycerol in the cytosol. anteisopentadecanoyl-cardiolipin synthase (EC 2.7.8.-), encoded by SAG0130_RS112085. MetaNetX MNXR80560.
- 2 Phosphatidylglycerol (14-methyl-hexadecanoyl, anteiso-C17) <-> cardiolipin (14-methyl-hexadecanoyl, anteiso-C17) + Glycerol in the cytosol. anteisoheptadecanoyl-cardiolipin synthase (EC 2.7.8.-), encoded by SAG0130_RS112085. MetaNetX MNXR80557.
- 2 Phosphatidylglycerol (12-methyltridecanoyl, iso-C14) <-> cardiolipin (12-methyl-tridecanoyl, iso-C14) + Glycerol in the cytosol. isotetradecanoyl-cardiolipin synthase (EC 2.7.8.-), encoded by SAG0130_RS112085. MetaNetX MNXR80558.
- 2 Phosphatidylglycerol (13-methyltetradecanoyl, iso-C15) <-> cardiolipin (13-methyl-tetradecanoyl, iso-C15) + Glycerol in the cytosol. isopentadecanoyl-cardiolipin synthase (EC 2.7.8.-), encoded by SAG0130_RS112085. MetaNetX MNXR80559.
- 2 Phosphatidylglycerol (14-methylpentadecanoyl, iso-C16) <-> cardiolipin (14-methyl-pentadecanoyl, iso-C16) + Glycerol in the cytosol. isohexadecanoyl-cardiolipin synthase (EC 2.7.8.-), encoded by SAG0130_RS112085. MetaNetX MNXR80561.
- 2 Phosphatidylglycerol (15-methyl-hexadecanoyl, iso-C17) <-> cardiolipin (15-methyl-hexadecanoyl, iso-C17) + Glycerol in the cytosol. isoheptadecanoyl-cardiolipin synthase (EC 2.7.8.-), encoded by SAG0130_RS112085. MetaNetX MNXR80556.
- Glycerol + NAD+ -> glycerone + H+ + NADH in the cytosol. Glycerol dehydrogenase (EC 1.1.1.6), encoded by (QOR44_RS09470 or SAG0130_RS119370 or SAG0130_RS114205 or QOR44_RS01865) or (QOR44_RS09470 or QOR44_RS01865 or SAG0130_RS114205 or SAG0130_RS119370). MetaNetX MNXR69172.
- ATP + Glycerol -> ADP + Glycerol 3-phosphate + H+ in the cytosol. Glycerol Kinase (EC 2.7.1.30), encoded by SAG0130_RS120290 or glpK. Rhea 21647; KEGG R00847; MetaNetX MNXR100348.
- Dodecanoyl-ACP (n-C12:0ACP) + Glycerol 3-phosphate -> 1-acyl-sn-glycerol 3-phosphate(2-) + acyl carrier protein in the cytosol. glycerol-3-phosphate acyltransferase (C12:0) (EC 2.3.1.15), encoded by WP_001021317.1 or (SAG0130_RS119885 and SAG0130_RS117255). MetaNetX MNXR55513.
- 1-acyl-sn-glycerol 3-phosphate(2-) + Dodecanoyl-ACP (n-C12:0ACP) -> acyl carrier protein + 1,2-didodecanoyl-sn-glycerol 3-phosphate in the cytosol. 1-tetradecanoyl-sn-glycerol 3-phosphate O-acyltransferase (n-C12:0) (EC 2.3.1.51), encoded by SAG0130_RS112950. MetaNetX MNXR68311.
- CTP + H+ + 1,2-didodecanoyl-sn-glycerol 3-phosphate -> CDP-1,2-didodecanoylglycerol + Diphosphate in the cytosol. CDP-diacylglycerol synthetase (n-C12:0) (EC 2.7.7.41), encoded by SAG0130_RS114105 or WP_000664683.1. MetaNetX MNXR68647.
- CDP-1,2-didodecanoylglycerol + Glycerol 3-phosphate -> CMP + H+ + Phosphatidylglycerophosphate (didodecanoyl, n-C12:0) in the cytosol. Phosphatidylglycerol synthase (n-C12:0) (EC 2.7.8.5), encoded by WP_000239224.1 or SAG0130_RS117620. MetaNetX MNXR69692.
- H2O + Phosphatidylglycerophosphate (didodecanoyl, n-C12:0) -> Phosphatidylglycerol (didodecanoyl, n-C12:0) + phosphate in the cytosol. phosphatidylglycerol phosphate phosphatase (n-C14:0) (EC 3.1.3.27), encoded by SAG0130_RS114345. MetaNetX MNXR69680.
- Glycerol 3-phosphate + Myristoyl-ACP (n-C14:0ACP) -> 1-tetradecanoyl-sn-glycerol 3-phosphate + acyl carrier protein in the cytosol. glycerol-3-phosphate acyltransferase (C14:0) (EC 2.3.1.15), encoded by WP_001021317.1 or (SAG0130_RS119885 and SAG0130_RS117255). MetaNetX MNXR69065.
- 1-tetradecanoyl-sn-glycerol 3-phosphate + Myristoyl-ACP (n-C14:0ACP) -> acyl carrier protein + 1,2-ditetradecanoyl-sn-glycerol 3-phosphate in the cytosol. 1-tetradecanoyl-sn-glycerol 3-phosphate O-acyltransferase (n-C14:0) (EC 2.3.1.51), encoded by SAG0130_RS112950. MetaNetX MNXR81582.
- Glycerol 3-phosphate + cis-tetradec-7-enoyl-[acyl-carrier protein] (n-C14:1) -> 1-tetradec-7-enoyl-sn-glycerol 3-phosphate + acyl carrier protein in the cytosol. glycerol-3-phosphate acyltransferase (C14:1) (EC 2.3.1.15), encoded by WP_001021317.1 or (SAG0130_RS119885 and SAG0130_RS117255). MetaNetX MNXR69066.
- 1-tetradec-7-enoyl-sn-glycerol 3-phosphate + cis-tetradec-7-enoyl-[acyl-carrier protein] (n-C14:1) -> acyl carrier protein + 1,2-ditetradec-7-enoyl-sn-glycerol 3-phosphate in the cytosol. 1-tetradec-7-enoyl-sn-glycerol 3-phosphate O-acyltransferase (n-C14:1) (EC 2.3.1.51), encoded by SAG0130_RS112950. MetaNetX MNXR68313.
- CTP + H+ + 1,2-ditetradec-7-enoyl-sn-glycerol 3-phosphate -> CDP-1,2-ditetradec-7-enoylglycerol + Diphosphate in the cytosol. CDP-diacylglycerol synthetase (n-C14:1) (EC 2.7.7.41), encoded by WP_000664683.1 or SAG0130_RS114105. MetaNetX MNXR68649.
- CDP-1,2-ditetradec-7-enoylglycerol + Glycerol 3-phosphate -> CMP + H+ + Phosphatidylglycerophosphate (ditetradec-7-enoyl, n-C14:1) in the cytosol. Phosphatidylglycerol synthase (n-C14:1) (EC 2.7.8.5), encoded by SAG0130_RS117620 or WP_000239224.1. MetaNetX MNXR69694.
- H2O + Phosphatidylglycerophosphate (ditetradec-7-enoyl, n-C14:1) -> Phosphatidylglycerol (ditetradec-7-enoyl, n-C14:1) + phosphate in the cytosol. phosphatidylglycerol phosphate phosphatase (n-C14:1) (EC 3.1.3.27), encoded by SAG0130_RS114345. MetaNetX MNXR94244.
- Glycerol 3-phosphate + Palmitoyl-ACP (n-C16:0ACP) -> 1-hexadecanoyl-sn-glycerol 3-phosphate + acyl carrier protein in the cytosol. glycerol-3-phosphate acyltransferase (C16:0) (EC 2.3.1.15), encoded by WP_001021317.1 or (SAG0130_RS119885 and SAG0130_RS117255). MetaNetX MNXR69067.
- 1-hexadecanoyl-sn-glycerol 3-phosphate + Palmitoyl-CoA (n-C16:0CoA) -> CoA + 1,2-dihexadecanoyl-sn-glycerol 3-phosphate in the cytosol. palmitoyl-1-acylglycerol-3-phosphate O-acyltransferase (EC 2.3.1.51), encoded by SAG0130_RS112950. MetaNetX MNXR94332.
- CTP + H+ + 1,2-dihexadecanoyl-sn-glycerol 3-phosphate -> CDP-1,2-dihexadecanoylglycerol + Diphosphate in the cytosol. CDP-diacylglycerol synthetase (n-C16:0) (EC 2.7.7.41), encoded by SAG0130_RS114105 or WP_000664683.1. MetaNetX MNXR82153.
- CDP-1,2-dihexadecanoylglycerol + Glycerol 3-phosphate -> CMP + H+ + Phosphatidylglycerophosphate (dihexadecanoyl, n-C16:0) in the cytosol. Phosphatidylglycerol synthase (n-C16:0) (EC 2.7.8.5), encoded by WP_000239224.1 or SAG0130_RS117620. MetaNetX MNXR69695.
- H2O + Phosphatidylglycerophosphate (dihexadecanoyl, n-C16:0) -> Phosphatidylglycerol (dihexadecanoyl, n-C16:0) + phosphate in the cytosol. phosphatidylglycerol phosphate phosphatase (n-C16:0) (EC 3.1.3.27), encoded by SAG0130_RS114345. MetaNetX MNXR69683.
- 1-hexadecanoyl-sn-glycerol 3-phosphate + Palmitoyl-ACP (n-C16:0ACP) -> acyl carrier protein + 1,2-dihexadecanoyl-sn-glycerol 3-phosphate in the cytosol. 1-hexadecanoyl-sn-glycerol 3-phosphate O-acyltransferase (n-C16:0) (EC 2.3.1.51), encoded by SAG0130_RS112950. MetaNetX MNXR81583.
- Glycerol 3-phosphate + cis-hexadec-9-enoyl-[acyl-carrier protein] (n-C16:1) -> 1-hexadec-9-enoyl-sn-glycerol 3-phosphate + acyl carrier protein in the cytosol. glycerol-3-phosphate acyltransferase (C16:1) (EC 2.3.1.15), encoded by WP_001021317.1 or (SAG0130_RS117255 and SAG0130_RS119885). MetaNetX MNXR82925.
- 1-hexadec-9-enoyl-sn-glycerol 3-phosphate + cis-hexadec-9-enoyl-[acyl-carrier protein] (n-C16:1) -> acyl carrier protein + 1,2-dihexadec-9-enoyl-sn-glycerol 3-phosphate in the cytosol. 1-hexadec-7-enoyl-sn-glycerol 3-phosphate O-acyltransferase (n-C16:1) (EC 2.3.1.51), encoded by SAG0130_RS112950. MetaNetX MNXR81585.
- CTP + H+ + 1,2-dihexadec-9-enoyl-sn-glycerol 3-phosphate -> CDP-1,2-dihexadec-9-enoylglycerol + Diphosphate in the cytosol. CDP-diacylglycerol synthetase (n-C16:1) (EC 2.7.7.41), encoded by WP_000664683.1 or SAG0130_RS114105. MetaNetX MNXR68652.
- CDP-1,2-dihexadec-9-enoylglycerol + Glycerol 3-phosphate -> CMP + H+ + Phosphatidylglycerophosphate (dihexadec-9-enoyl, n-C16:1) in the cytosol. Phosphatidylglycerol synthase (n-C16:1) (EC 2.7.8.5), encoded by WP_000239224.1 or SAG0130_RS117620. MetaNetX MNXR69697.
- H2O + Phosphatidylglycerophosphate (dihexadec-9-enoyl, n-C16:1) -> Phosphatidylglycerol (dihexadec-9-enoyl, n-C16:1) + phosphate in the cytosol. phosphatidylglycerol phosphate phosphatase (n-C16:1) (EC 3.1.3.27), encoded by SAG0130_RS114345. MetaNetX MNXR69685.
- Glycerol 3-phosphate + Octadecanoyl-ACP (n-C18:0ACP) -> 1-octadecanoyl-sn-glycerol 3-phosphate + acyl carrier protein in the cytosol. glycerol-3-phosphate acyltransferase (C18:0) (EC 2.3.1.15), encoded by WP_001021317.1 or (SAG0130_RS117255 and SAG0130_RS119885). MetaNetX MNXR82926.
- 1-octadecanoyl-sn-glycerol 3-phosphate + Stearoyl-CoA (n-C18:0CoA) -> CoA + 1,2-dioctadecanoyl-sn-glycerol 3-phosphate in the cytosol. stearoyl-1-acylglycerol-3-phosphate O-acyltransferase (EC 2.3.1.51), encoded by SAG0130_RS112950. MetaNetX MNXR94334.
- CTP + H+ + 1,2-dioctadecanoyl-sn-glycerol 3-phosphate -> CDP-1,2-dioctadecanoylglycerol + Diphosphate in the cytosol. CDP-diacylglycerol synthetase (n-C18:0) (EC 2.7.7.41), encoded by SAG0130_RS114105 or WP_000664683.1. MetaNetX MNXR82154.
- CDP-1,2-dioctadecanoylglycerol + Glycerol 3-phosphate -> CMP + H+ + Phosphatidylglycerophosphate (dioctadecanoyl, n-C18:0) in the cytosol. Phosphatidylglycerol synthase (n-C18:0) (EC 2.7.8.5), encoded by WP_000239224.1 or SAG0130_RS117620. MetaNetX MNXR69698.
- H2O + Phosphatidylglycerophosphate (dioctadecanoyl, n-C18:0) -> Phosphatidylglycerol (dioctadecanoyl, n-C18:0) + phosphate in the cytosol. phosphatidylglycerol phosphate phosphatase (n-C18:0) (EC 3.1.3.27), encoded by SAG0130_RS114345. MetaNetX MNXR69686.
- CDP-1,2-dioctadecanoylglycerol + L-serine -> CMP + H+ + phosphatidylserine (dioctadecanoyl, n-C18:0) in the cytosol. Phosphatidylserine syntase (n-C18:0) (EC 2.7.8.8), no gene assigned. MetaNetX MNXR69817.
- H+ + phosphatidylserine (dioctadecanoyl, n-C18:0) -> CO2 + phosphatidylethanolamine (dioctadecanoyl, n-C18:0) in the cytosol. Phosphatidylserine decarboxylase (n-C18:0) (EC 4.1.1.65), no gene assigned. MetaNetX MNXR69806.
- H2O + 1,2-dioctadecanoyl-sn-glycerol 3-phosphate -> 1,2-Diacyl-sn-glycerol (dioctadecanoyl, n-C18:0) + phosphate in the cytosol. Phosphatidate phosphatase (n-C18:0) (EC 3.1.3.4), no gene assigned. MetaNetX MNXR94236.
- 1,2-Diacyl-sn-glycerol (dioctadecanoyl, n-C18:0) + ATP -> ADP + H+ + 1,2-dioctadecanoyl-sn-glycerol 3-phosphate in the cytosol. diacylglycerol kinase (n-C18:0) (EC 2.7.1.107), encoded by SAG0130_RS116190 or WP_000744293.1 or WP_000177414.1 or WP_000833762.1. MetaNetX MNXR94183.
- 1-octadecanoyl-sn-glycerol 3-phosphate + Octadecanoyl-ACP (n-C18:0ACP) -> acyl carrier protein + 1,2-dioctadecanoyl-sn-glycerol 3-phosphate in the cytosol. 1-octadecanoyl-sn-glycerol 3-phosphate O-acyltransferase (n-C18:0) (EC 2.3.1.51), encoded by SAG0130_RS112950. MetaNetX MNXR81586.
- Glycerol 3-phosphate + cis-octadec-11-enoyl-[acyl-carrier protein] (n-C18:1) -> 1-octadec-11-enoyl-sn-glycerol 3-phosphate + acyl carrier protein in the cytosol. glycerol-3-phosphate acyltransferase (C18:1) (EC 2.3.1.15), encoded by WP_001021317.1 or (SAG0130_RS119885 and SAG0130_RS117255). MetaNetX MNXR82928.
- 1-octadec-11-enoyl-sn-glycerol 3-phosphate + cis-octadec-11-enoyl-[acyl-carrier protein] (n-C18:1) -> acyl carrier protein + 1,2-dioctadec-11-enoyl-sn-glycerol 3-phosphate in the cytosol. 1-octadec-7-enoyl-sn-glycerol 3-phosphate O-acyltransferase (n-C18:1) (EC 2.3.1.51), encoded by SAG0130_RS112950. MetaNetX MNXR81588.
- CTP + H+ + 1,2-dioctadec-11-enoyl-sn-glycerol 3-phosphate -> CDP-1,2-dioctadec-11-enoylglycerol + Diphosphate in the cytosol. CDP-diacylglycerol synthetase (n-C18:1) (EC 2.7.7.41), encoded by SAG0130_RS114105 or WP_000664683.1. MetaNetX MNXR68654.
- CDP-1,2-dioctadec-11-enoylglycerol + Glycerol 3-phosphate -> CMP + H+ + Phosphatidylglycerophosphate (dioctadec-11-enoyl, n-C18:1) in the cytosol. Phosphatidylglycerol synthase (n-C18:1) (EC 2.7.8.5), encoded by WP_000239224.1 or SAG0130_RS117620. MetaNetX MNXR69699.
- H2O + Phosphatidylglycerophosphate (dioctadec-11-enoyl, n-C18:1) -> Phosphatidylglycerol (dioctadec-11-enoyl, n-C18:1) + phosphate in the cytosol. phosphatidylglycerol phosphate phosphatase (n-C18:1) (EC 3.1.3.27), encoded by SAG0130_RS114345. MetaNetX MNXR69687.
- fa4coa,Anteiso-C15:0 CoA Anteisopentadecanoyl-CoA + Glycerol 3-phosphate + H+ -> 1-anteisopentadecanoyl-sn-glycerol 3-phosphate (12-methyl-tetradecanoyl, anteiso-C15) + CoA in the cytosol. anteisopentadecanoyl-glycerol-3-phosphate O-acyltransferase (EC 2.3.1.15), encoded by WP_001021317.1 or (SAG0130_RS119885 and SAG0130_RS117255). MetaNetX MNXR28666.
- 1-anteisopentadecanoyl-sn-glycerol 3-phosphate (12-methyl-tetradecanoyl, anteiso-C15) + fa4coa,Anteiso-C15:0 CoA Anteisopentadecanoyl-CoA -> CoA + H+ + 1,2-dianteisopentadecanoyl-sn-glycerol 3-phosphate (12-methyl-tetradecanoyl, anteiso-C15) in the cytosol. anteisopentadecanoyl-1-acylglycerol-3-phosphate O-acyltransferase (EC 2.3.1.51), encoded by SAG0130_RS112950. MetaNetX MNXR28675.
- CTP + H+ + 1,2-dianteisopentadecanoyl-sn-glycerol 3-phosphate (12-methyl-tetradecanoyl, anteiso-C15) -> CDP-1,2-dianteisopentadecanoylglycerol (12-methyl-tetradecanoyl, anteiso-C15) + Diphosphate in the cytosol. anteisopentadecanoyl-phosphatidate cytidylyltransferase (EC 2.7.7.41), encoded by SAG0130_RS114105 or WP_000664683.1. MetaNetX MNXR80505.
- CDP-1,2-dianteisopentadecanoylglycerol (12-methyl-tetradecanoyl, anteiso-C15) + Glycerol 3-phosphate -> CMP + H+ + Phosphatidylglycerophosphate (12-methyl-tetradecanoyl, anteiso-C15) in the cytosol. anteisopentadecanoyl-CDPdiacylglycerolsn-glycerol-3-phosphate 3-phosphatidyltransferase (EC 2.7.8.5), encoded by WP_000239224.1 or SAG0130_RS117620. MetaNetX MNXR28720.
- H2O + Phosphatidylglycerophosphate (12-methyl-tetradecanoyl, anteiso-C15) -> Phosphatidylglycerol (12-methyl-tetradecanoyl, anteiso-C15) + phosphate in the cytosol. anteisopentadecanoyl-Phosphatidylglycerophosphate phosphohydrolase (EC 3.1.3.27), encoded by SAG0130_RS114345. MetaNetX MNXR28726.
- fa12coa,Anteiso-C17:0 CoA Anteisoheptadecanoyl-CoA + Glycerol 3-phosphate -> 1-anteisoheptadecanoyl-sn-glycerol 3-phosphate (14-methyl-hexadecanoyl, anteiso-C17) + CoA in the cytosol. anteisoheptadecanoyl-glycerol-3-phosphate O-acyltransferase (EC 2.3.1.15), encoded by WP_001021317.1 or (SAG0130_RS119885 and SAG0130_RS117255). MetaNetX MNXR28663.
- 1-anteisoheptadecanoyl-sn-glycerol 3-phosphate (14-methyl-hexadecanoyl, anteiso-C17) + fa12coa,Anteiso-C17:0 CoA Anteisoheptadecanoyl-CoA -> CoA + 1,2-dianteisoheptadecanoyl-sn-glycerol 3-phosphate (14-methyl-hexadecanoyl, anteiso-C17) in the cytosol. anteisoheptadecanoyl-1-acylglycerol-3-phosphate O-acyltransferase (EC 2.3.1.51), encoded by SAG0130_RS112950. MetaNetX MNXR28671.
- CTP + H+ + 1,2-dianteisoheptadecanoyl-sn-glycerol 3-phosphate (14-methyl-hexadecanoyl, anteiso-C17) -> CDP-1,2-dianteisoheptadecanoylglycerol (14-methyl-hexadecanoyl, anteiso-C17) + Diphosphate in the cytosol. anteisoheptadecanoyl-phosphatidate cytidylyltransferase (EC 2.7.7.41), encoded by SAG0130_RS114105 or WP_000664683.1. MetaNetX MNXR80502.
- CDP-1,2-dianteisoheptadecanoylglycerol (14-methyl-hexadecanoyl, anteiso-C17) + Glycerol 3-phosphate -> CMP + H+ + Phosphatidylglycerophosphate (14-methyl-hexadecanoyl, anteiso-C17) in the cytosol. anteisoheptadecanoyl-CDPdiacylglycerolsn-glycerol-3-phosphate 3-phosphatidyltransferase (EC 2.7.8.5), encoded by SAG0130_RS117620 or WP_000239224.1. MetaNetX MNXR28717.
- H2O + Phosphatidylglycerophosphate (14-methyl-hexadecanoyl, anteiso-C17) -> Phosphatidylglycerol (14-methyl-hexadecanoyl, anteiso-C17) + phosphate in the cytosol. anteisoheptadecanoyl-Phosphatidylglycerophosphate phosphohydrolase (EC 3.1.3.27), encoded by SAG0130_RS114345. MetaNetX MNXR28723.
- CDP-1,2-dianteisoheptadecanoylglycerol (14-methyl-hexadecanoyl, anteiso-C17) + L-serine -> CMP + H+ + Phosphatidylserine (14-methyl-hexadecanoyl, anteiso-C17) in the cytosol. anteisoheptadecanoyl-CDPdiacylglycerol-serine O-phosphatidyltransferase (EC 2.7.8.8), no gene assigned. MetaNetX MNXR28684.
- H+ + Phosphatidylserine (14-methyl-hexadecanoyl, anteiso-C17) -> CO2 + Phosphatidylethanolamine (14-methyl-hexadecanoyl, anteiso-C17) in the cytosol. anteisoheptadecanoyl-phosphatidylserine decarboxylase (EC 4.1.1.65), no gene assigned. MetaNetX MNXR28690.
- H2O + 1,2-dianteisoheptadecanoyl-sn-glycerol 3-phosphate (14-methyl-hexadecanoyl, anteiso-C17) -> 1,2-Dianteisoheptadecanoyl-sn-glycerol + phosphate in the cytosol. anteisoheptadecanoyl-phosphatidic acid phosphatase (EC 3.1.3.4), no gene assigned. MetaNetX MNXR28696.
- 1,2-Dianteisoheptadecanoyl-sn-glycerol + UDPglucose <-> H+ + Monoglucosyl-1,2 dianteisoheptadecanoylglycerol + UDP in the cytosol. anteisoheptadecanoyl-UDP-glucosyltransferase (monoglucosyl), no gene assigned. MetaNetX MNXR80529.
- Monoglucosyl-1,2 dianteisoheptadecanoylglycerol + UDPglucose <-> Diglucosyl-1,2 dianteisoheptadecanoylglycerol + H+ + UDP in the cytosol. anteisoheptadecanoyl-UDP-glucosyltransferase (diglucosyl), no gene assigned. MetaNetX MNXR80520.
- 1,2-Dianteisoheptadecanoyl-sn-glycerol + ATP -> ADP + H+ + 1,2-dianteisoheptadecanoyl-sn-glycerol 3-phosphate (14-methyl-hexadecanoyl, anteiso-C17) in the cytosol. anteisoheptadecanoyl-Diacylglycerol kinase (EC 2.7.1.107), encoded by WP_000177414.1 or WP_000744293.1 or SAG0130_RS116190 or WP_000833762.1. MetaNetX MNXR28711.
- Glycerol 3-phosphate + H+ + fa1coa,Iso-C14:0 CoA Isotetradecanoyl-CoA -> 1-isotetradecanoyl-sn-glycerol 3-phosphate (12-methyl-tridecanoyl, iso-C14) + CoA in the cytosol. isotetradecanoyl-glycerol-3-phosphate O-acyltransferase (EC 2.3.1.15), encoded by WP_001021317.1 or (SAG0130_RS117255 and SAG0130_RS119885). MetaNetX MNXR28664.
- 1-isotetradecanoyl-sn-glycerol 3-phosphate (12-methyl-tridecanoyl, iso-C14) + fa1coa,Iso-C14:0 CoA Isotetradecanoyl-CoA -> CoA + H+ + 1,2-diisotetradecanoyl-sn-glycerol 3-phosphate (12-methyl-tridecanoyl, iso-C14) in the cytosol. isotetradecanoyl-1-acylglycerol-3-phosphate O-acyltransferase (EC 2.3.1.51), encoded by SAG0130_RS112950. MetaNetX MNXR28673.
- CTP + H+ + 1,2-diisotetradecanoyl-sn-glycerol 3-phosphate (12-methyl-tridecanoyl, iso-C14) -> CDP-1,2-diisotetradecanoylglycerol (12-methyl-tridecanoyl, iso-C14) + Diphosphate in the cytosol. isotetradecanoyl-phosphatidate cytidylyltransferase (EC 2.7.7.41), encoded by SAG0130_RS114105 or WP_000664683.1. MetaNetX MNXR80503.
- CDP-1,2-diisotetradecanoylglycerol (12-methyl-tridecanoyl, iso-C14) + Glycerol 3-phosphate -> CMP + H+ + Phosphatidylglycerophosphate (12-methyltridecanoyl, iso-C14) in the cytosol. isotetradecanoyl-CDPdiacylglycerolsn-glycerol-3-phosphate 3-phosphatidyltransferase (EC 2.7.8.5), encoded by SAG0130_RS117620 or WP_000239224.1. MetaNetX MNXR28718.
- H2O + Phosphatidylglycerophosphate (12-methyltridecanoyl, iso-C14) -> Phosphatidylglycerol (12-methyltridecanoyl, iso-C14) + phosphate in the cytosol. isotetradecanoyl-Phosphatidylglycerophosphate phosphohydrolase (EC 3.1.3.27), encoded by SAG0130_RS114345. MetaNetX MNXR28724.
- Glycerol 3-phosphate + H+ + fa3coa,Iso-C15:0 CoA Isopentadecanoyl-CoA -> 1-isopentadecanoyl-sn-glycerol 3-phosphate (13-methyl-tetradecanoyl, iso-C15) + CoA in the cytosol. isopentadecanoyl-glycerol-3-phosphate O-acyltransferase (EC 2.3.1.15), encoded by WP_001021317.1 or (SAG0130_RS119885 and SAG0130_RS117255). MetaNetX MNXR28665.
- 1-isopentadecanoyl-sn-glycerol 3-phosphate (13-methyl-tetradecanoyl, iso-C15) + fa3coa,Iso-C15:0 CoA Isopentadecanoyl-CoA -> CoA + H+ + 1,2-diisopentadecanoyl-sn-glycerol 3-phosphate (13-methyl-tetradecanoyl, iso-C15) in the cytosol. isopentadecanoyl-1-acylglycerol-3-phosphate O-acyltransferase (EC 2.3.1.51), encoded by SAG0130_RS112950. MetaNetX MNXR28674.
- CTP + H+ + 1,2-diisopentadecanoyl-sn-glycerol 3-phosphate (13-methyl-tetradecanoyl, iso-C15) -> CDP-1,2-diisopentadecanoylglycerol (13-methyl-tetradecanoyl, iso-C15) + Diphosphate in the cytosol. isopentadecanoyl-phosphatidate cytidylyltransferase (EC 2.7.7.41), encoded by WP_000664683.1 or SAG0130_RS114105. MetaNetX MNXR80504.
- CDP-1,2-diisopentadecanoylglycerol (13-methyl-tetradecanoyl, iso-C15) + Glycerol 3-phosphate -> CMP + H+ + Phosphatidylglycerophosphate (13-methyltetradecanoyl, iso-C15) in the cytosol. isopentadecanoyl-CDPdiacylglycerolsn-glycerol-3-phosphate 3-phosphatidyltransferase (EC 2.7.8.5), encoded by WP_000239224.1 or SAG0130_RS117620. MetaNetX MNXR28719.
- H2O + Phosphatidylglycerophosphate (13-methyltetradecanoyl, iso-C15) -> Phosphatidylglycerol (13-methyltetradecanoyl, iso-C15) + phosphate in the cytosol. isopentadecanoyl-Phosphatidylglycerophosphate phosphohydrolase (EC 3.1.3.27), encoded by SAG0130_RS114345. MetaNetX MNXR28725.
- Glycerol 3-phosphate + H+ + fa6coa,Iso-C16:0 CoA Isohexadecanoyl-CoA -> 1-isohexadecanoyl-sn-glycerol 3-phosphate (14-methyl-pentadecanoyl, iso-C16) + CoA in the cytosol. isohexadecanoyl-glycerol-3-phosphate O-acyltransferase (EC 2.3.1.15), encoded by WP_001021317.1 or (SAG0130_RS119885 and SAG0130_RS117255). MetaNetX MNXR28667.
- 1-isohexadecanoyl-sn-glycerol 3-phosphate (14-methyl-pentadecanoyl, iso-C16) + fa6coa,Iso-C16:0 CoA Isohexadecanoyl-CoA -> CoA + H+ + 1,2-diisohexadecanoyl-sn-glycerol 3-phosphate (14-methyl-pentadecanoyl, iso-C16) in the cytosol. isohexadecanoyl-1-acylglycerol-3-phosphate O-acyltransferase (EC 2.3.1.51), encoded by SAG0130_RS112950. MetaNetX MNXR28676.
- CTP + H+ + 1,2-diisohexadecanoyl-sn-glycerol 3-phosphate (14-methyl-pentadecanoyl, iso-C16) -> CDP-1,2-diisohexadecanoylglycerol (14-methyl-pentadecanoyl, iso-C16) + Diphosphate in the cytosol. isohexadecanoyl-phosphatidate cytidylyltransferase (EC 2.7.7.41), encoded by WP_000664683.1 or SAG0130_RS114105. MetaNetX MNXR80506.
- CDP-1,2-diisohexadecanoylglycerol (14-methyl-pentadecanoyl, iso-C16) + Glycerol 3-phosphate -> CMP + H+ + Phosphatidylglycerophosphate (14-methylpentadecanoyl, iso-C16) in the cytosol. isohexadecanoyl-CDPdiacylglycerolsn-glycerol-3-phosphate 3-phosphatidyltransferase (EC 2.7.8.5), encoded by WP_000239224.1 or SAG0130_RS117620. MetaNetX MNXR28721.
- H2O + Phosphatidylglycerophosphate (14-methylpentadecanoyl, iso-C16) -> Phosphatidylglycerol (14-methylpentadecanoyl, iso-C16) + phosphate in the cytosol. isohexadecanoyl-Phosphatidylglycerophosphate phosphohydrolase (EC 3.1.3.27), encoded by SAG0130_RS114345. MetaNetX MNXR28727.
- Glycerol 3-phosphate + fa11coa, Iso-C17:0 CoA Isoheptadecanoyl-CoA -> 1-isoheptadecanoyl-sn-glycerol 3-phosphate (15-methyl-hexadecanoyl, iso-C17) + CoA in the cytosol. isoheptadecanoyl-glycerol-3-phosphate O-acyltransferase (EC 2.3.1.15), encoded by WP_001021317.1 or (SAG0130_RS117255 and SAG0130_RS119885). MetaNetX MNXR28662.
- 1-isoheptadecanoyl-sn-glycerol 3-phosphate (15-methyl-hexadecanoyl, iso-C17) + fa11coa, Iso-C17:0 CoA Isoheptadecanoyl-CoA -> CoA + 1,2-diisoheptadecanoyl-sn-glycerol 3-phosphate (15-methyl-hexadecanoyl, iso-C17) in the cytosol. isoheptadecanoyl-1-acylglycerol-3-phosphate O-acyltransferase (EC 2.3.1.51), encoded by SAG0130_RS112950. MetaNetX MNXR28672.
- CTP + H+ + 1,2-diisoheptadecanoyl-sn-glycerol 3-phosphate (15-methyl-hexadecanoyl, iso-C17) -> CDP-1,2-diisoheptadecanoylglycerol (15-methyl-hexadecanoyl, iso-C17) + Diphosphate in the cytosol. isoheptadecanoyl-phosphatidate cytidylyltransferase (EC 2.7.7.41), encoded by WP_000664683.1 or SAG0130_RS114105. MetaNetX MNXR80501.
- CDP-1,2-diisoheptadecanoylglycerol (15-methyl-hexadecanoyl, iso-C17) + Glycerol 3-phosphate -> CMP + H+ + Phosphatidylglycerophosphate (15-methyl-hexadecanoyl, iso-C17) in the cytosol. isoheptadecanoyl-CDPdiacylglycerolsn-glycerol-3-phosphate 3-phosphatidyltransferase (EC 2.7.8.5), encoded by WP_000239224.1 or SAG0130_RS117620. MetaNetX MNXR28716.
- H2O + Phosphatidylglycerophosphate (15-methyl-hexadecanoyl, iso-C17) -> Phosphatidylglycerol (15-methyl-hexadecanoyl, iso-C17) + phosphate in the cytosol. isoheptadecanoyl-Phosphatidylglycerophosphate phosphohydrolase (EC 3.1.3.27), encoded by SAG0130_RS114345. MetaNetX MNXR28722.
- CDP-1,2-diisoheptadecanoylglycerol (15-methyl-hexadecanoyl, iso-C17) + L-serine -> CMP + H+ + Phosphatidylserine (15-methyl-hexadecanoyl, iso-C17) in the cytosol. isoheptadecanoyl-CDPdiacylglycerol-serine O-phosphatidyltransferase (EC 2.7.8.8), no gene assigned. MetaNetX MNXR28683.
- H+ + Phosphatidylserine (15-methyl-hexadecanoyl, iso-C17) -> CO2 + Phosphatidylethanolamine (15-methyl-hexadecanoyl, iso-C17) in the cytosol. isoheptadecanoyl-phosphatidylserine decarboxylase (EC 4.1.1.65), no gene assigned. MetaNetX MNXR28689.
- H2O + 1,2-diisoheptadecanoyl-sn-glycerol 3-phosphate (15-methyl-hexadecanoyl, iso-C17) -> 1,2-Diisoheptadecanoyl-sn-glycerol + phosphate in the cytosol. isoheptadecanoyl-phosphatidic acid phosphatase (EC 3.1.3.4), no gene assigned. MetaNetX MNXR28695.
- 1,2-Diisoheptadecanoyl-sn-glycerol + ATP -> ADP + H+ + 1,2-diisoheptadecanoyl-sn-glycerol 3-phosphate (15-methyl-hexadecanoyl, iso-C17) in the cytosol. isoheptadecanoyl-Diacylglycerol kinase (EC 2.7.1.107), encoded by WP_000833762.1 or WP_000177414.1 or SAG0130_RS116190 or WP_000744293.1. MetaNetX MNXR28710.
- CTP + Glycerol 3-phosphate + H+ -> CDPglycerol + Diphosphate in the cytosol. glycerol-3-phosphate cytidylyltransferase (EC 2.7.7.39), no gene assigned. MetaNetX MNXR99874.
- Glycerol 3-phosphate + NAD+ <-> Dihydroxyacetone phosphate + H+ + NADH in the cytosol. Glycerol-3-Phosphate Dehydrogenase (NAD) (EC 1.1.1.94), encoded by SAG0130_RS116375 or SAG0130_RS116375. MetaNetX MNXR2438.
- Dihydroxyacetone phosphate + H2O -> glycerone + phosphate in the cytosol. Alkaline Phosphatase (EC 3.1.3.1), encoded by QOR44_RS06790. MetaNetX MNXR662.
- Glycerol 3-phosphate + NADP+ -> Dihydroxyacetone phosphate + H+ + NADPH in the cytosol. glycerol-3-phosphate dehydrogenase (NADP) (EC 1.1.1.94), encoded by SAG0130_RS116375 or SAG0130_RS116375. Rhea 11099; KEGG R00844; MetaNetX MNXR99877.
- Glycerol 3-phosphate + Ubiquinone-8 -> Dihydroxyacetone phosphate + Ubiquinol-8 in the cytosol. glycerol-3-phosphate dehydrogenase (ubiquinone-8) (EC 1.1.99.5), encoded by WP_000166104.1. MetaNetX MNXR69074.
- FAD + Glycerol 3-phosphate -> Dihydroxyacetone phosphate + FADH2 in the cytosol. glycerol 3 phosphate dehydrogenase FAD (EC 1.1.5.3), encoded by WP_000166104.1. MetaNetX MNXR82937.
- Glycerol 3-phosphate + O2 -> Dihydroxyacetone phosphate + Hydrogen peroxide in the cytosol. glycerol 3 phosphate oxidase (EC 1.1.3.21), encoded by glpO or SAG0130_RS120295. MetaNetX MNXR14674.
- CTP + D-Fructose 6-phosphate <-> CDP + D-Fructose 1,6-bisphosphate + H+ in the cytosol. CTP:D-fructose-6-phosphate 1-phosphotransferase, encoded by SAG0130_RS113975.
- 1,2-Diacyl-sn-glycerol (didodecanoyl, n-C12:0) + ATP -> ADP + H+ + 1,2-didodecanoyl-sn-glycerol 3-phosphate in the cytosol. diacylglycerol kinase (n-C12:0) (EC 2.7.1.107), encoded by WP_000833762.1 or WP_000744293.1 or SAG0130_RS116190 or WP_000177414.1. MetaNetX MNXR94179.
- 1,2-Diacyl-sn-glycerol (ditetradecanoyl, n-C14:0) + ATP -> ADP + H+ + 1,2-ditetradecanoyl-sn-glycerol 3-phosphate in the cytosol. diacylglycerol kinase (n-C14:0) (EC 2.7.1.107), encoded by SAG0130_RS116190 or WP_000744293.1 or WP_000177414.1 or WP_000833762.1. MetaNetX MNXR94180.
- 1,2-Diacyl-sn-glycerol (ditetradec-7-enoyl, n-C14:1) + ATP -> ADP + H+ + 1,2-ditetradec-7-enoyl-sn-glycerol 3-phosphate in the cytosol. diacylglycerol kinase (n-C14:1) (EC 2.7.1.107), encoded by WP_000833762.1 or WP_000177414.1 or WP_000744293.1 or SAG0130_RS116190. MetaNetX MNXR94181.
- 1,2-Diacyl-sn-glycerol (dihexadecanoyl, n-C16:0) + ATP -> ADP + H+ + 1,2-dihexadecanoyl-sn-glycerol 3-phosphate in the cytosol. diacylglycerol kinase (n-C16:0) (EC 2.7.1.107), encoded by WP_000744293.1 or SAG0130_RS116190 or WP_000177414.1 or WP_000833762.1. MetaNetX MNXR82117.
- 1,2-Diacyl-sn-glycerol (dihexadec-9-enoyl, n-C16:1) + ATP -> ADP + H+ + 1,2-dihexadec-9-enoyl-sn-glycerol 3-phosphate in the cytosol. diacylglycerol kinase (n-C16:1) (EC 2.7.1.107), encoded by WP_000744293.1 or SAG0130_RS116190 or WP_000177414.1 or WP_000833762.1. MetaNetX MNXR94182.
- 1,2-Diacyl-sn-glycerol (dioctadec-11-enoyl, n-C18:1) + ATP -> ADP + H+ + 1,2-dioctadec-11-enoyl-sn-glycerol 3-phosphate in the cytosol. diacylglycerol kinase (n-C18:1) (EC 2.7.1.107), encoded by WP_000833762.1 or SAG0130_RS116190 or WP_000744293.1 or WP_000177414.1. MetaNetX MNXR94184.
- (2-Aminoethyl)phosphonate + CTP + H+ -> CMP-2-aminoethylphosphonate + Diphosphate in the cytosol. Ethanolamine-Phosphate Cytidylyltransferase (EC 2.7.7.14), encoded by SAG0130_RS114590.
- sn-Glycero-3-phosphocholine + H2O -> Choline + Glycerol 3-phosphate + H+ in the cytosol. Glycerophosphodiester Phosphodiesterase (Glycerophosphocholine) (EC 3.1.4.2, 3.1.4.46), encoded by WP_001878659.1 or SAG0130_RS110870. Rhea 16064; KEGG R01030; MetaNetX MNXR100410.
- Choline + NADP+ <-> betaine aldehyde + H+ + NADPH in the cytosol. Choline dehydrogenase (NADP), encoded by QOR44_RS07990 or SAG0130_RS117095 or SAG0130_RS117100.
- ATP + Choline -> ADP + choline phosphate(1-) + H+ in the cytosol. Choline Kinase (EC 2.7.1.32), encoded by WP_000659719.1 or SAG0130_RS111075. Rhea 12840; KEGG R01021; MetaNetX MNXR96702.
- sn-Glycero-3-phosphoethanolamine + H2O -> Ethanolamine + Glycerol 3-phosphate + H+ in the cytosol. Glycerophosphodiester phosphodiesterase (Glycerophosphoethanolamine) (EC 3.1.4.46), encoded by SAG0130_RS110870 or WP_001878659.1. MetaNetX MNXR2803.
- Glycerophosphoglycerol + H2O -> Glycerol 3-phosphate + Glycerol + H+ in the cytosol. Glycerophosphodiester phosphodiesterase (Glycerophosphoglycerol) (EC 3.1.4.46), encoded by SAG0130_RS110870 or WP_001878659.1. MetaNetX MNXR69183.
- 1,2-Dianteisopentadecanoyl-sn-glycerol + ATP -> ADP + H+ + 1,2-dianteisopentadecanoyl-sn-glycerol 3-phosphate (12-methyl-tetradecanoyl, anteiso-C15) in the cytosol. anteisopentadecanoyl-Diacylglycerol kinase (EC 2.7.1.107), encoded by WP_000833762.1 or SAG0130_RS116190 or WP_000744293.1 or WP_000177414.1. MetaNetX MNXR28714.
- 1,2-Diisohexadecanoyl-sn-glycerol + ATP -> ADP + H+ + 1,2-diisohexadecanoyl-sn-glycerol 3-phosphate (14-methyl-pentadecanoyl, iso-C16) in the cytosol. isohexadecanoyl-Diacylglycerol kinase (EC 2.7.1.107), encoded by WP_000833762.1 or WP_000744293.1 or SAG0130_RS116190 or WP_000177414.1. MetaNetX MNXR28715.
- 1,2-Diisopentadecanoyl-sn-glycerol + ATP -> ADP + H+ + 1,2-diisopentadecanoyl-sn-glycerol 3-phosphate (13-methyl-tetradecanoyl, iso-C15) in the cytosol. isopentadecanoyl-Diacylglycerol kinase (EC 2.7.1.107), encoded by WP_000833762.1 or SAG0130_RS116190 or WP_000744293.1 or WP_000177414.1. MetaNetX MNXR28713.
- 1,2-Diisotetradecanoyl-sn-glycerol + ATP -> ADP + H+ + 1,2-diisotetradecanoyl-sn-glycerol 3-phosphate (12-methyl-tridecanoyl, iso-C14) in the cytosol. isotetradecanoyl-Diacylglycerol kinase (EC 2.7.1.107), encoded by WP_000177414.1 or WP_000744293.1 or SAG0130_RS116190 or WP_000833762.1. MetaNetX MNXR28712.
- 2-Acyl-Sn-Glycero-3-Phosphocholine <-> lysophosphatidylcholine in the cytosol. Lysolecithin 2,3-acylmutase, encoded by SAG0130_RS115950 or glmM.
- N-methylethanolaminium phosphate(1-) + CTP + H+ <-> CDP-N-methylethanolamine + Diphosphate in the cytosol. CTP:N-methylethanolamine-phosphate cytidylyltransferase, encoded by WP_001868335.1 or SAG0130_RS111545.
- CTP + O-phosphonatoethanaminium(1-) + H+ -> CDP-ethanolamine(1-) + Diphosphate in the cytosol. Phosphoethanolamine Cytidyltransferase (EC 2.7.7.14), encoded by SAG0130_RS114590. Rhea 24595; KEGG R02038; MetaNetX MNXR102498.
- 1-alkyl 2-acylglycerol + CDP-ethanolamine(1-) + H+ -> 1-alkyl 2-acylglycerol 3-phosphoethanolamine + CMP + H2O in the cytosol. Alkyl Acylglycerol Phosphoethanolamine Transferase, encoded by SAG0130_RS120365 or mraY.

Subsystem: Glycerophospholipid metabolism